727.532 (emmamglass/ProbioticsAndWomensHealth): genome-scale metabolic model of Haemophilus influenzae
File 727.532.sbml in the GitHub repository emmamglass/ProbioticsAndWomensHealth.

The model has 1008 reactions, 1068 metabolites and 630 genes. Metabolites by compartment: cytosol 1020, extracellular 48.
The model file names no subsystems; reactions are grouped by the subsystem or pathway that their identifiers have in BiGG, VMH, KEGG or MetaCyc, so a group may be only a fragment of its pathway.

Subsystems (reactions, genes):
- Reactions with no subsystem: 86, 66
- Purine metabolism: 75, 66
- Pyrimidine metabolism: 66, 42
- Exchange and demand reactions: 49, 0
- Fatty acid biosynthesis: 41, 13
- Transport: 41, 0
- Glycolysis / Gluconeogenesis: 26, 27
- Cysteine and methionine metabolism: 24, 27
- Glycine, serine and threonine metabolism: 21, 27
- Ubiquinone and other terpenoid-quinone biosynthesis: 21, 20
- Lipopolysaccharide biosynthesis: 21, 23
- Metabolism of xenobiotics by cytochrome P450: 20, 3
- Amino sugar and nucleotide sugar metabolism: 19, 17
- Phenylalanine, tyrosine and tryptophan biosynthesis: 18, 21
- Valine, leucine and isoleucine biosynthesis: 17, 10
- Pentose phosphate pathway: 17, 20
- Folate biosynthesis: 17, 15
- Glycerophospholipid metabolism: 16, 15
- One carbon pool by folate: 15, 11
- Fructose and mannose metabolism: 14, 17
- Nicotinate and nicotinamide metabolism: 13, 15
- Pantothenate and CoA biosynthesis: 13, 12
- Alanine, aspartate and glutamate metabolism: 13, 12
- Porphyrin and chlorophyll metabolism: 13, 14
- Vitamin B6 metabolism: 13, 9
- Arginine and proline metabolism: 12, 13
- Terpenoid backbone biosynthesis: 12, 9
- Histidine metabolism: 10, 10
- Thiamine metabolism: 10, 10
- Lysine biosynthesis: 10, 12
- Riboflavin metabolism: 10, 10
- Valine, leucine and isoleucine degradation: 10, 3
- Selenocompound metabolism: 9, 20
- Methane metabolism: 9, 12
- Drug metabolism - other enzymes: 9, 10
- Starch and sucrose metabolism: 9, 10
- Peptidoglycan biosynthesis: 8, 7
- Pyruvate metabolism: 8, 12
- Fatty acid elongation: 8, 2
- Glyoxylate and dicarboxylate metabolism: 8, 14
- Biotin metabolism: 7, 9
- Citrate cycle (TCA cycle): 7, 13
- Galactose metabolism: 7, 5
- Sulfur metabolism: 6, 10
- Phenylalanine metabolism: 6, 9
- Propanoate metabolism: 6, 8
- Pentose and glucuronate interconversions: 6, 6
- Glucosinolate biosynthesis: 6, 1
- Glutathione metabolism: 5, 7
- Tyrosine metabolism: 5, 1
- Benzoate degradation: 4, 3
- Glycerolipid metabolism: 4, 5
- Tryptophan metabolism: 4, 5
- Drug metabolism - cytochrome P450: 4, 3
- Aminobenzoate degradation: 4, 6
- Chlorocyclohexane and chlorobenzene degradation: 4, 1
- Chloroalkane and chloroalkene degradation: 4, 2
- Nitrogen metabolism: 3, 10
- D-Glutamine and D-glutamate metabolism: 3, 4
- Fatty Acid Degradation: 3, 3
- Streptomycin biosynthesis: 3, 3
- Nitrotoluene degradation: 3, 1
- molybdenum cofactor biosynthesis: 2, 7
- Ether lipid metabolism: 2, 1
- Naphthalene degradation: 2, 1
- Lysine degradation: 2, 3
- Sphingolipid metabolism: 2, 4
- Taurine and hypotaurine metabolism: 2, 2
- Toluene degradation: 2, 1
- Carbon fixation in photosynthetic organisms: 2, 2
- Inositol phosphate metabolism: 2, 1
- beta-Alanine metabolism: 2, 2
- Cyanoamino acid metabolism: 2, 2
- Butanoate metabolism: 2, 3
- D-Alanine metabolism: 2, 2
- Synthesis and degradation of ketone bodies: 2, 1
- capsaicin biosynthesis: 2, 0
- pyoverdine I biosynthesis: 2, 0
- archaetidylserine and archaetidylethanolamine biosynthesis: 2, 0
- base-degraded thiamine salvage: 1, 1
- Limonene and pinene degradation: 1, 2
- Caprolactam degradation: 1, 2
- Kdo transfer to lipid IVA III (Chlamydia): 1, 3
- enterobacterial common antigen biosynthesis: 1, 2
- Styrene degradation: 1, 1
- Retinol metabolism: 1, 1
- superpathway of cytosolic glycolysis (plants), pyruvate dehydrogenase and TCA cycle: 1, 4
- pyruvate fermentation to acetate and lactate I: 1, 4
- superpathway of (Kdo)2-lipid A biosynthesis: 1, 1
- Steroid hormone biosynthesis: 1, 2
- C5-Branched dibasic acid metabolism: 1, 2
- Xylene degradation: 1, 1
- Glycosphingolipid biosynthesis - ganglio series: 1, 1
- Lipoic acid metabolism: 1, 1
- citrate lyase activation: 1, 1
- Phenylpropanoid biosynthesis: 1, 2
- ribose phosphorylation: 1, 1
- glycerol degradation V: 1, 1
- Biosynthesis of ansamycins: 1, 1
- Biosynthesis of unsaturated fatty acids: 1, 1
- cyanate degradation: 1, 1
- unsaturated, even numbered fatty acid beta-oxidation: 1, 1
- superpathway of seleno-compound metabolism: 1, 2
- nitrate reduction I (denitrification): 1, 0
- 4-aminophenol degradation: 1, 0
- Bisphenol degradation: 1, 0
- 9-decynoate biosynthesis: 1, 0
- rubber biosynthesis: 1, 0
- L-methionine biosynthesis IV (archaea): 1, 0
- L-lysine biosynthesis I: 1, 0
- assimilatory sulfate reduction II: 1, 0
- mevalonate pathway II (archaea): 1, 0
- iron reduction and absorption: 1, 0
- poly(ribitol phosphate) wall teichoic acid biosynthesis I (B. subtilis): 1, 0
- Monoterpenoid biosynthesis: 1, 0
- nitrite-dependent anaerobic methane oxidation: 1, 0
- hydrogen production I: 1, 0
- nitrogen fixation II (flavodoxin): 1, 0

Biomass reaction Biomass Reaction: 0.4 Protein biosynthesis + 0.15 RNA transcription + 0.05 DNA replication + 0.05 Lipid + 0.2 Cell Wall polymer + 0.2 Cofactor Pool + 20 H2O + 20 ATP => Biomass + 20 ADP + 20 Phosphate